One subsystem of Path2Models BMID000000142653, a genome-scale metabolic model of Mycobacterium tuberculosis H37Rv: 8 reactions and 5 genes.
The model assigns no subsystems; reactions are grouped by the KEGG pathway of their KEGG reaction, so a group may be only a fragment of its pathway. Arrows are two-way because the pipeline did not curate directions.

reaction | equation | compartment | EC | gene rule | PMID
Pyridoxamine:oxygen oxidoreductase (deaminating) | H2O + dioxygen + pyridoxaminium(1+) <=> NH4(+) + hydrogen peroxide + pyridoxal | intracellular | 1.4.3.5 | RVBD_2607 | -
Pyridoxamine-5'-phosphate:oxygen oxidoreductase (deaminating) | H2O + pyridoxamine 5'-phosphate(1-) + dioxygen <=> NH4(+) + pyridoxal 5'-phosphate + hydrogen peroxide | intracellular | 1.4.3.5 | RVBD_2607 | -
Pyridoxal 5-phosphate synthase | H(+) + pyridoxal 5'-phosphate + 3 H2O + L-glutamate + phosphate <=> D-ribulose 5-phosphate(2-) + L-glutamine zwitterion + D-glyceraldehyde 3-phosphate | intracellular | 4.3.3.6 | RVBD_2604c or RVBD_2606c | -
Pyridoxine 5-phosphate:oxygen oxidoreductase | dioxygen + pyridoxine 5'-phosphate(2-) <=> pyridoxal 5'-phosphate + hydrogen peroxide | intracellular | 1.4.3.5 | RVBD_2607 | -
Pyridoxine:oxygen oxidoreductase (deaminating) | dioxygen + pyridoxine <=> hydrogen peroxide + pyridoxal | intracellular | 1.1.3.12, 1.4.3.5 | RVBD_2607 | -
Pyridoxine:NADP+ 4-oxidoreductase | H(+) + pyridoxal + NADPH <=> pyridoxine + NADP(+) | intracellular | 1.1.1.65 | RVBD_2607 | -
O-Phospho-4-hydroxy-L-threonine phospho-lyase (adding water) | H2O + 4-(phosphonooxy)-L-threonine <=> 4-hydroxy-L-threonine + phosphate | intracellular | 4.2.3.1 | RVBD_1295 | -
O-Phospho-4-hydroxy-L-threonine:2-oxoglutarate aminotransferase | 2-oxoglutarate + 4-(phosphonooxy)-L-threonine <=> (R)-3-hydroxy-2-oxo-4-(phosphonatoooxy)butanoate + L-glutamate | intracellular | 2.6.1.52 | RVBD_0884c | -

Genes: RVBD_2604c, RVBD_2606c, RVBD_2607, RVBD_1295, RVBD_0884c

Subsystem: Vitamin B6 metabolism